One subsystem of AGORA 1.03 Comamonas testosteroni CNB-2, a genome-scale metabolic model of Comamonas testosteroni CNB-2: 5 reactions and 13 genes.

- 4 H+ [cytosol] + 0.5 O2 [cytosol] + Ubiquinol-8 [cytosol] -> H2O [cytosol] + 4 H+ [extracellular space] + Ubiquinone-8 [cytosol]. Cytochrome Cbb3 oxidase (Ubiquinol), encoded by 688245.4.peg.2322 and 688245.4.peg.2323 and 688245.4.peg.2324 and 688245.4.peg.2325.
- 2 Ferrocytochrome C + 2 H+ + 0.5 O2 -> 2 Ferricytochrome c + H2O in the cytosol. cytochrome-c oxidase (2 protons), encoded by (g.2973.peg.3674 or g.2973.peg.1770) or g.2973.peg.1089 or g.2973.peg.3888 or g.2973.peg.1385 or g.2973.peg.1918 or g.2973.peg.1197 or g.2973.peg.3770.
- 2 Ferrocytochrome C [cytosol] + 6 H+ [cytosol] + 0.5 O2 [cytosol] -> 2 Ferricytochrome c [cytosol] + H2O [cytosol] + 4 H+ [extracellular space]. cytochrome-c oxidase (H+/e- = 2) (EC 1.9.3.1), encoded by g.2973.peg.3888 and g.2973.peg.3770 and unknown gene and (g.2973.peg.3674 or g.2973.peg.1770).
- 4 H+ [cytosol] + Menaquinol 8 [cytosol] + 0.5 O2 [cytosol] -> H2O [cytosol] + 4 H+ [extracellular space] + Menaquinone 8 [cytosol]. Cytochrome oxidase, proton pump (Menaquinol), encoded by 688245.4.peg.2322 and 688245.4.peg.2323 and 688245.4.peg.2324 and 688245.4.peg.2325.
- H2O + Diphosphate -> H+ + 2 phosphate in the cytosol. Inorganic Diphosphatase (EC 3.6.1.1), encoded by g.2973.peg.248.

Genes: 688245.4.peg.2322, 688245.4.peg.2323, 688245.4.peg.2324, 688245.4.peg.2325, g.2973.peg.3674, g.2973.peg.1770, g.2973.peg.1089, g.2973.peg.3888, g.2973.peg.1385, g.2973.peg.1918, g.2973.peg.1197, g.2973.peg.3770, g.2973.peg.248

Subsystem: Oxidative phosphorylation